Cardiolipin Biosynthesis CL(a-13:0/i-13:0/i-14:0/i-17:0)[rac] (PW448356)

Organism: Mus musculus
Category: Metabolic
Propagated by homology from PW387137

Summary
Cardiolipin (CL) is an important component of the inner mitochondrial membrane where it constitutes about 20% of the total lipid composition. It is essential for the optimal function of numerous enzymes that are involved in mitochondrial energy metabolism (Wikipedia). Cardiolipin biosynthesis occurs mainly in the mitochondria, but there also exists an alternative synthesis route for CDP-diacylglycerol that takes place in the endoplasmic reticulum. This second route may supplement this pathway. All membrane-localized enzymes are coloured dark green in the image. First, dihydroxyacetone phosphate (or glycerone phosphate) from glycolysis is used by the cytosolic enzyme glycerol-3-phosphate dehydrogenase [NAD(+)] to synthesize sn-glycerol 3-phosphate. Second, the mitochondrial outer membrane enzyme glycerol-3-phosphate acyltransferase esterifies an acyl-group to the sn-1 position of sn-glycerol 3-phosphate to form 1-acyl-sn-glycerol 3-phosphate (lysophosphatidic acid or LPA). Third, the enzyme 1-acyl-sn-glycerol-3-phosphate acyltransferase converts LPA into phosphatidic acid (PA or 1,2-diacyl-sn-glycerol 3-phosphate) by esterifying an acyl-group to the sn-2 position of the glycerol backbone. PA is then transferred to the inner mitochondrial membrane to continue cardiolipin synthesis. Fourth, magnesium-dependent phosphatidate cytidylyltransferase catalyzes the conversion of PA into CDP-diacylglycerol. Fifth, CDP-diacylglycerol--glycerol-3-phosphate 3-phosphatidyltransferase synthesizes phosphatidylglycerophosphate (PGP). Sixth, phosphatidylglycerophosphatase and protein-tyrosine phosphatase dephosphorylates PGP to form phosphatidylglycerol (PG). Last, cardiolipin synthase catalyzes the synthesis of cardiolipin by transferring a phosphatidyl group from a second CDP-diacylglycerol to PG. It requires a divalent metal cation cofactor.

Proteins
Glycerol-3-phosphate dehydrogenase [NAD(+)], cytoplasmic (Gpd1, P13707); Glycerol-3-phosphate dehydrogenase [NAD(+)], cytoplasmic (Gpd1, Q5DTS5); 1-Acyl-sn-glycerol-3-phosphate acyltransferase epsilon (Agpat5, Q9D1E8); 1-acyl-sn-glycerol-3-phosphate acyltransferase epsilon (Agpat5, Q8CGN6); Phosphatidate cytidylyltransferase 2 (Cds2, Q99L43); Phosphatidate cytidylyltransferase 2 (Cds2, Q6NSU1); CDP-diacylglycerol--glycerol-3-phosphate 3-phosphatidyltransferase, mitochondrial (Pgs1, Q8BHF7); CDP-diacylglycerol--glycerol-3-phosphate 3-phosphatidyltransferase, mitochondrial (Pgs1, Q8R4R7); Phosphatidylglycerophosphatase and protein-tyrosine phosphatase 1 (Ptpmt1, Q66GT5); Phosphatidylglycerophosphatase and protein-tyrosine phosphatase 1 (Ptpmt1, Q9D622); Glycerol-3-phosphate acyltransferase; Cardiolipin synthase

Genes in the diagram
Gpam, Crls1

Metabolites
Anteisotridecanoyl-CoA; CDP-DG(a-13:0/i-13:0); CDP-DG(i-14:0/i-17:0); Coenzyme A; Cytidine monophosphate; Cytidine triphosphate; Dihydroxyacetone phosphate; Glycerol 3-phosphate; Hydrogen Ion; Isotridecanoyl-CoA; LysoPA(a-13:0/0:0); NAD; NADH; PA(a-13:0/i-13:0); PG(16:0/16:0); PGP(a-13:0/i-13:0); Phosphate; Pyrophosphate; Water

Reactions among these elements
1. Dihydroxyacetone phosphate + NADH => Glycerol 3-phosphate + NAD; catalysed by Glycerol-3-phosphate dehydrogenase [NAD(+)], cytoplasmic (Gpd1)
2. Anteisotridecanoyl-CoA + Glycerol 3-phosphate => Coenzyme A + LysoPA(a-13:0/0:0); catalysed by Glycerol-3-phosphate acyltransferase
3. LysoPA(a-13:0/0:0) + Isotridecanoyl-CoA => PA(a-13:0/i-13:0) + Coenzyme A; catalysed by 1-Acyl-sn-glycerol-3-phosphate acyltransferase epsilon
4. Cytidine triphosphate + PA(a-13:0/i-13:0) => Pyrophosphate + CDP-DG(a-13:0/i-13:0); catalysed by Phosphatidate cytidylyltransferase 2
5. CDP-DG(a-13:0/i-13:0) + Glycerol 3-phosphate => PGP(a-13:0/i-13:0) + Cytidine monophosphate; catalysed by CDP-diacylglycerol--glycerol-3-phosphate 3-phosphatidyltransferase, mitochondrial